De Novo Triacylglycerol Biosynthesis TG(i-24:0/i-20:0/i-20:0) (SMP0043231, PW044135)

Organism: Homo sapiens
Category: Metabolic

Summary
A triglyceride (TG, triacylglycerol, TAG, or triacylglyceride) is an ester derived from glycerol and three fatty acids. Triglycerides are the main constituents of body fat in humans and other animals, as well as vegetable fat. They are also present in the blood to enable the bidirectional transference of adipose fat and blood glucose from the liver, and are a major component of human skin oils. (Wikipedia) De novo biosynthesis of triglycerides is also known as the phosphatidic acid pathway, and it is mainly associated with the liver and adipose tissue. All membrane-localized enzymes are coloured dark green in the image. First, dihydroxyacetone phosphate (or glycerone phosphate) from glycolysis is used by the cytosolic enzyme glycerol-3-phosphate dehydrogenase [NAD(+)] to synthesize sn-glycerol 3-phosphate. Second, the mitochondrial outer membrane enzyme glycerol-3-phosphate acyltransferase esterifies an acyl-group to the sn-1 position of sn-glycerol 3-phosphate to form 1-acyl-sn-glycerol 3-phosphate (lysophosphatidic acid or LPA). The next three steps are localized to the endoplasmic reticulum membrane. The enzyme 1-acyl-sn-glycerol-3-phosphate acyltransferase converts LPA into phosphatidic acid (1,2-diacyl-sn-glycerol 3-phosphate) by esterifying an acyl-group to the sn-2 position of the glycerol backbone. Next, magnesium-dependent phosphatidate phosphatase catalyzes the conversion of phosphatidic acid into diacylglycerol. Last, the enzyme diacylglycerol O-acyltransferase synthesizes triacylglycerol from diacylglycerol and a fatty acyl-CoA.

Reactions
1. NADH + Dihydroxyacetone phosphate + Hydrogen Ion => NAD + Glycerol 3-phosphate; catalysed by Glycerol-3-phosphate dehydrogenase [NAD(+)], cytoplasmic (GPD1)
2. Isotetracosanoyl-CoA + Glycerol 3-phosphate => Coenzyme A + LPA(i-24:0/0:0); catalysed by Glycerol-3-phosphate acyltransferase 1, mitochondrial (GPAM)
3. LPA(i-24:0/0:0) + Isoeicosanoyl-CoA => Coenzyme A + PA(i-24:0/i-20:0); catalysed by 1-acyl-sn-glycerol-3-phosphate acyltransferase alpha (AGPAT1)
4. Water + PA(i-24:0/i-20:0) => DG(i-24:0/i-20:0/0:0) + Phosphate; catalysed by Phosphatidate phosphatase LPIN1 (LPIN1)
5. DG(i-24:0/i-20:0/0:0) + Isoeicosanoyl-CoA => Coenzyme A + TG(i-24:0/i-20:0/i-20:0); catalysed by Diacylglycerol O-acyltransferase 1 (DGAT1)

Linked pathways
Glycolysis via Dihydroxyacetone phosphate

Proteins
Glycerol-3-phosphate acyltransferase 1, mitochondrial (GPAM, Q9HCL2); Glycerol-3-phosphate dehydrogenase [NAD(+)], cytoplasmic (GPD1, P21695); 1-acyl-sn-glycerol-3-phosphate acyltransferase alpha (AGPAT1, Q99943); Diacylglycerol O-acyltransferase 1 (DGAT1, O75907); Phosphatidate phosphatase LPIN1 (LPIN1, Q14693)

Metabolites
Coenzyme A; DG(i-24:0/i-20:0/0:0); Dihydroxyacetone phosphate; Glycerol 3-phosphate; Hydrogen Ion; Isoeicosanoyl-CoA; Isotetracosanoyl-CoA; LPA(i-24:0/0:0); NAD; NADH; PA(i-24:0/i-20:0); Phosphate; TG(i-24:0/i-20:0/i-20:0); Water

References
PMID 18238778, PMID 21873652, PMID 16214399, PMID 8944226, PMID 24549054, PMID 7772607, PMID 14702039, PMID 17974005